One subsystem of 2702.157 (emmamglass/Gardnerella_Pangenome), a genome-scale metabolic model of Gardnerella vaginalis: 8 reactions and 7 genes.
The model file names no subsystems; reactions are grouped by the subsystem or pathway that their identifiers have in BiGG, VMH, KEGG or MetaCyc, so a group may be only a fragment of its pathway.
Gene identifiers with a prefix, such as tts:Ththe16_1193, appear to be sequence matches in KEGG and can belong to other species.

1. Phsophatidyl-L-serine carboxy-lyase, EC 4.1.1.65
   ps_BS + H+ ⇌ Phosphatidylethanolamine + CO2  (cytosol)
   Genes: tts:Ththe16_1193

2. 1.1.1.8-RXN, EC 1.1.1.94
   NAD + Glycerol-3-phosphate ⇌ NADH + H+ + Glycerone-phosphate  (cytosol)
   Genes: gva:HMPREF0424_1234

3. Glycerol-3-Phosphate Dehydrogenase (Nad(P)+)-(Nadp), EC 1.1.1.94
   NADP + Glycerol-3-phosphate ⇌ NADPH + H+ + Glycerone-phosphate  (cytosol)
   Genes: gva:HMPREF0424_1234

4. CTP:phosphatidate cytidyltransferase, EC 2.7.7.41
   CTP + 1,2-diacyl-sn-glycerol 3-phosphate ⇌ PPi + CDP-diacylglycerol  (cytosol)
   Genes: gva:HMPREF0424_0805

5. CDPdiacylglycerol:sn-glycerol-3-phosphate 3-phosphatidyltransferase, EC 2.7.8.5
   CDP-diacylglycerol + Glycerol-3-phosphate ⇌ CMP + Phosphatidylglycerophosphate + H+  (cytosol)
   Genes: gva:HMPREF0424_1023 or gva:HMPREF0424_0840

6. Cdp-Diacylglycerol:Phosphatidylglycerol 3-Phosphatidyltransferase, EC 2.7.8.-
   CDP-diacylglycerol + Phosphatidylglycerol ⇌ Cardiolipin + CMP + H+  (cytosol)
   Genes: gva:HMPREF0424_0802

7. cardiolipin synthase, EC 2.7.8.-
   2 Phosphatidylglycerol ⇌ Glycerol + Cardiolipin  (cytosol)
   Genes: xph:XppCFBP6546_13635

8. 2,3-bis-(O-phytanyl)-sn-glycerol 1-phosphate:acceptor oxidoreductase, EC 1.3.99.34
   A + (2S)-2,3-bis{[(3R,7R,11R)-3,7,11,15-tetramethylhexadecyl]oxy}propyl phosphate ⇌ 2,3-Bis-O-(geranylgeranyl)glycerol 1-phosphate + AH2  (cytosol)

Subsystem: Glycerophospholipid metabolism